KBase model GCF_000092205.1: Histidine metabolism
Organism: Desulfurivibrio alkaliphilus AHT 2
10 reactions and 8 genes.
The model file names no subsystems; reactions are grouped by the subsystem or pathway that their identifiers have in BiGG, VMH, KEGG or MetaCyc, so a group may be only a fragment of its pathway.

- 2-Oxoglutarate + L-histidinol-phosphate ⇌ L-Glutamate + imidazole acetol-phosphate in the cytosol. 5-Amino-2-oxopentanoate:2-oxoglutarate aminotransferase (EC 2.6.1.9), encoded by DAAHT2_RS13535.
- ATP + PRPP → PPi + H+ + Phosphoribosyl-ATP in the cytosol. 1-(5-phospho-D-ribosyl)-ATP:diphosphate phospho-alpha-D-ribosyl-transferase (EC 2.4.2.17), encoded by DAAHT2_RS06935.
- H2O + Phosphoribosyl-ATP → PPi + 2 H+ + Phosphoribosyl-AMP in the cytosol. Phosphoribosyl-ATP pyrophosphohydrolase (EC 3.6.1.31), encoded by DAAHT2_RS06940.
- H2O + Phosphoribosyl-AMP ⇌ phosphoribosylformiminoaicar-phosphate in the cytosol. 1-(5-phospho-D-ribosyl)-AMP 1,6-hydrolase (EC 3.5.4.19), encoded by DAAHT2_RS06940.
- H+ + phosphoribosylformiminoaicar-phosphate ⇌ phosphoribulosylformimino-AICAR-phosphate in the cytosol. N-(5'-Phospho-D-ribosylformimino)-5-amino-1- (5''-phospho-D-ribosyl)-4-imidazolecarboxamide ketol-isomerase (EC 5.3.1.16), encoded by DAAHT2_RS11645.
- L-Glutamine + phosphoribulosylformimino-AICAR-phosphate → L-Glutamate + 2 H+ + D-erythro-imidazol-glycerol-phosphate + AICAR in the cytosol. Imidazole-glycerol-3-phosphate synthase (EC 2.4.2.-, 4.1.3.-, 4.3.2.10), encoded by DAAHT2_RS10600.
- D-erythro-imidazol-glycerol-phosphate → H2O + imidazole acetol-phosphate in the cytosol. D-erythro-1-(Imidazol-4-yl)glycerol 3-phosphate hydro-lyase (EC 4.2.1.19), encoded by DAAHT2_RS01790.
- H2O + L-histidinol-phosphate → Phosphate + L-Histidinol in the cytosol. L-Histidinol-phosphate phosphohydrolase (EC 3.1.3.15), encoded by DAAHT2_RS06505.
- NAD + L-Histidinol ⇌ NADH + H+ + L-Histidinal in the cytosol. L-Histidinol:NAD+ oxidoreductase (EC 1.1.1.23), encoded by DAAHT2_RS09860.
- H2O + NAD + L-Histidinal → NADH + 2 H+ + L-Histidine in the cytosol. L-Histidinal:NAD+ oxidoreductase (EC 1.1.1.23), encoded by DAAHT2_RS09860.

Genes: DAAHT2_RS13535, DAAHT2_RS06935, DAAHT2_RS06505, DAAHT2_RS09860, DAAHT2_RS06940, DAAHT2_RS11645, DAAHT2_RS10600, DAAHT2_RS01790